411467.62 (emmamglass/ProbioticsAndWomensHealth): Phenylalanine metabolism
Organism: Pseudoflavonifractor capillosus ATCC 29799
13 reactions and 26 genes.
The model file names no subsystems; reactions are grouped by the subsystem or pathway that their identifiers have in BiGG, VMH, KEGG or MetaCyc, so a group may be only a fragment of its pathway.
Gene identifiers with a prefix, such as vei:Veis_0353, appear to be sequence matches in KEGG and can belong to other species.

1. 2-phenylacetamide amidohydrolase, EC 3.5.1.4
   2-Phenylacetamide + H2O + H+ <-> PACT + NH3  (cytosol)
   Genes: vei:Veis_0353 or pbd:PBOR_08505 or lagg:B0E33_10030 or paeq:R50912_07745 or pjd:Pjdr2_0528

2. Phenylacetate-Coa Ligase, EC 6.2.1.30
   ATP + CoA + PACT -> PPi + AMP + 2 H+ + Phenylacetyl-CoA  (cytosol)
   Genes: dov:DSCO28_35770 or ruk:A4V00_04905 or dalk:DSCA_28400 or dba:Dbac_1405 or dwd:DSCW_47150 or hmi:soil367_10315

3. R09840, EC 3.1.2.-
   Phenylacetyl-CoA + H2O -> 2-phenylacetate + CoA + H+  (cytosol)
   Genes: esr:ES1_06650

4. Phenylacetyl-Coa:Oxygen Oxidoreductase (1,2-Epoxidizing), EC 1.14.13.149
   NADPH + O2 + H+ + Phenylacetyl-CoA -> 2-(1,2-Epoxy-1,2-dihydrophenyl)acetyl-CoA + H2O + NADP  (cytosol)
   Genes: eol:Emtol_1378

5. Phenylpropanoate:NAD+ delta2-oxidoreductase, EC 1.3.1.31
   (E)-Cinnamate + NADH + H+ <-> Phenylpropanoate + NAD  (cytosol)
   Genes: clj:CLJU_c33480 or bpro:PMF13cell1_04705 or cga:Celgi_2720

6. Phenylalanine Transaminase, EC 2.6.1.1, 2.6.1.5, 2.6.1.57
   L-Glutamate + Phenylpyruvate <-> 2-Oxoglutarate + L-Phenylalanine  (cytosol)
   Genes: fpla:A4U99_09285 or ibu:IB211_01501 or mdv:C5Q96_00430

7. 4-Hydroxy-2-Oxopentanoate Pyruvate-Lyase (Acetaldehyde-Forming), EC 4.1.3.39
   Pyruvate + Acetaldehyde <-> 4-Hydroxy-2-oxovalerate  (cytosol)
   Genes: smal:SMALA_7757

8. 3-(3-Hydroxyphenyl)Propanoate,Nadh:Oxygen Oxidoreductase (2-Hydroxylating), EC 1.14.13.127
   Dihydro-3-coumaric acid + NADH + O2 + H+ -> 2,3-Dihydroxyphenylpropanoate + H2O + NAD  (cytosol)
   Genes: pfib:PI93_001675

9. (2E)-3-(3-Hydroxyphenyl)Prop-2-Enoate,Nadh:Oxygen Oxidoreductase (2-Hydroxylating), EC 1.14.13.127
   3-Coumaric acid + NADH + O2 + H+ -> 2,3-dihydroxicinnamic acid + H2O + NAD  (cytosol)
   Genes: pfib:PI93_001675

10. N-Benzoylglycine amidohydrolase, EC 3.5.1.32
   Hippurate + H2O <-> Glycine + Benzoate  (cytosol)
   Genes: aak:AA2016_6286 or papi:SG18_20095

11. Acetaldehyde Dehydrogenase (Acetylating), EC 1.2.1.10
   NAD + CoA + Acetaldehyde <-> NADH + Acetyl-CoA + H+  (cytosol)
   Genes: fpla:A4U99_13295 or fpla:A4U99_02265 or csh:Closa_4287

12. Succinyl-CoA:acetyl-CoA C-acyltransferase, EC 2.3.1.-, 2.3.1.16, 2.3.1.174
   Acetyl-CoA + Succinyl-CoA <-> 3-Oxoadipyl-CoA + CoA  (cytosol)

13. (S)-3-hydroxyacyl-CoA:NAD+ oxidoreductase, EC 1.1.1.157, 1.1.1.35
   (3S)-3-Hydroxyadipyl-CoA + NAD <-> NADH + H+ + 3-Oxoadipyl-CoA  (cytosol)

Genes: esr:ES1_06650, vei:Veis_0353, pbd:PBOR_08505, lagg:B0E33_10030, paeq:R50912_07745, pjd:Pjdr2_0528, clj:CLJU_c33480, bpro:PMF13cell1_04705, cga:Celgi_2720, fpla:A4U99_09285, ibu:IB211_01501, mdv:C5Q96_00430, dov:DSCO28_35770, ruk:A4V00_04905, dalk:DSCA_28400, dba:Dbac_1405, dwd:DSCW_47150, hmi:soil367_10315, smal:SMALA_7757, pfib:PI93_001675, aak:AA2016_6286, papi:SG18_20095, fpla:A4U99_13295, fpla:A4U99_02265, csh:Closa_4287, eol:Emtol_1378